One subsystem of EMBL GEMs Lactobacillus rapi DSM 19907 JCM 15042, a genome-scale metabolic model of Lactobacillus rapi DSM 19907 JCM 15042: 5 reactions and 1 gene.
The model file names no subsystems; reactions are grouped by the subsystem or pathway that their identifiers have in BiGG, VMH, KEGG or MetaCyc, so a group may be only a fragment of its pathway.

- D-Alanyl-D-alanine + H2O -> 2 D-Alanine in the cytosol. D-alanine-D-alanine dipeptidase (EC 3.4.13.22), encoded by WP_054747480.1.
- Two linked disacharide tetrapeptide murein units (uncrosslinked, middle of chain) -> 2 N-Acetyl-D-glucosamine(anhydrous)N-Acetylmuramyl-tetrapeptide in the periplasm. Murein lytic transglycosylase (murein4p4p) (periplasm), no gene assigned.
- N-Acetyl-D-glucosamine(anhydrous)N-Acetylmuramyl-tetrapeptide + H2O -> L-alanine-D-glutamate-meso-2,6-diaminoheptanedioate-D-alanine + N-Acetyl-D-glucosamine(anhydrous)N-Acetylmuramic acid in the periplasm. N-Acetyl-D-glucosamine(anhydrous)N-Acetylmuramyl-tetrapeptide amidase (periplasm), no gene assigned.
- N-Acetyl-D-glucosamine(anhydrous)N-Acetylmuramyl-tetrapeptide + H2O -> D-Alanine + N-Acetyl-D-glucosamine(anhydrous)N-Acetylmuramyl-tripeptide in the periplasm. N-Acetyl-D-glucosamine(anhydrous)N-Acetylmuramyl-tetrapeptide L,D-carboxypeptidase (periplasmic), no gene assigned.
- N-Acetyl-D-glucosamine(anhydrous)N-Acetylmuramyl-tripeptide + H2O -> L-alanine-D-glutamate-meso-2,6-diaminoheptanedioate + N-Acetyl-D-glucosamine(anhydrous)N-Acetylmuramic acid in the periplasm. N-Acetyl-D-glucosamine(anhydrous)N-Acetylmuramyl-tripeptide amidase (periplasm), no gene assigned.

Subsystem: Murein Recycling